One subsystem of Path2Models BMID000000141338, a genome-scale metabolic model of Croceibacter atlanticus (strain ATCC BAA-628 / HTCC2559 / KCTC 12090): 19 reactions and 35 genes.
The model assigns no subsystems; reactions are grouped by the KEGG pathway of their KEGG reaction, so a group may be only a fragment of its pathway. Arrows are two-way because the pipeline did not curate directions.

- D-fructofuranose 1,6-bisphosphate(4-) ⇌ D-glyceraldehyde 3-phosphate + glycerone phosphate in the intracellular. D-fructose-1,6-bisphosphate D-glyceraldehyde-3-phosphate-lyase (glycerone-phosphate-forming) (EC 4.1.2.13), encoded by fbaA [CA2559_12268] or MetaCyc_GHTE_2469_MONOMER.
- H(+) + NADH(2-) + 3-phosphonato-D-glyceroyl phosphate(4-) ⇌ D-glyceraldehyde 3-phosphate + NAD(+) + phosphate in the intracellular. D-glyceraldehyde-3-phosphate:NAD+ oxidoreductase (phosphorylating) (EC 1.2.1.12, 1.2.1.13, 1.2.1.59), encoded by gap [CA2559_05115] or gap [CA2559_07856] or CA2559_RS12615 [CA2559_12783] or MetaCyc_GHTE_1040_MONOMER or MetaCyc_GHTE_1580_MONOMER or MetaCyc_GHTE_2573_MONOMER.
- glycerone phosphate ⇌ D-glyceraldehyde 3-phosphate in the intracellular. D-glyceraldehyde-3-phosphate aldose-ketose-isomerase (EC 5.3.1.1), encoded by tpiA [CA2559_13483] or MetaCyc_GHTE_2714_MONOMER.
- sedoheptulose 7-phosphate(2-) + D-glyceraldehyde 3-phosphate ⇌ D-xylulose 5-phosphate(2-) + D-ribose 5-phosphate in the intracellular. Sedoheptulose-7-phosphate:D-glyceraldehyde-3-phosphate glycolaldehyde transferase (EC 2.2.1.1), encoded by CA2559_RS00870 [CA2559_00870] or CA2559_RS00875 [CA2559_00875] or MetaCyc_GHTE_179_MONOMER or MetaCyc_GHTE_180_MONOMER.
- D-ribulose 5-phosphate(2-) ⇌ D-ribose 5-phosphate in the intracellular. D-ribose-5-phosphate aldose-ketose-isomerase (EC 5.3.1.20, 5.3.1.6), encoded by rpiB [CA2559_03435] or MetaCyc_GHTE_699_MONOMER.
- D-xylulose 5-phosphate(2-) ⇌ D-ribulose 5-phosphate(2-) in the intracellular. D-Ribulose-5-phosphate 3-epimerase (EC 5.1.3.1), encoded by rpe [CA2559_12473] or MetaCyc_GHTE_2510_MONOMER.
- D-xylulose 5-phosphate(2-) + D-erythrose 4-phosphate(2-) ⇌ D-glyceraldehyde 3-phosphate + beta-D-fructofuranose 6-phosphate(2-) in the intracellular. D-Fructose 6-phosphate:D-glyceraldehyde-3-phosphate glycolaldehyde transferase (EC 2.2.1.1), encoded by CA2559_RS00870 [CA2559_00870] or CA2559_RS00875 [CA2559_00875] or MetaCyc_GHTE_179_MONOMER or MetaCyc_GHTE_180_MONOMER.
- H(+) + 3-phosphonato-D-glyceroyl phosphate(4-) + NADPH ⇌ NADP(+) + D-glyceraldehyde 3-phosphate + phosphate in the intracellular. D-glyceraldehyde-3-phosphate:NADP+ oxidoreductase (phosphorylating) (EC 1.2.1.13, 1.2.1.59), encoded by gap [CA2559_05115] or gap [CA2559_07856] or CA2559_RS12615 [CA2559_12783] or MetaCyc_GHTE_1040_MONOMER or MetaCyc_GHTE_1580_MONOMER or MetaCyc_GHTE_2573_MONOMER.
- CO(2) + pyruvate + NADPH ⇌ NADP(+) + (S)-malate in the intracellular. (S)-Malate:NADP+ oxidoreductase(oxaloacetate-decarboxylating) (EC 1.1.1.38, 1.1.1.39, 1.1.1.40, 4.1.1.3), encoded by CA2559_RS01240 [CA2559_01220] or MetaCyc_GHTE_1758_MONOMER.
- H(+) + NADH(2-) + oxaloacetate ⇌ NAD(+) + (S)-malate in the intracellular. (S)-malate:NAD+ oxidoreductase (EC 1.1.1.299, 1.1.1.37, 1.1.1.38), encoded by mdh [CA2559_08746].
- NAD(+) + (S)-malate ⇌ NADH(2-) + CO(2) + pyruvate in the intracellular. (S)-malate:NAD+ oxidoreductase (decarboxylating) (EC 1.1.1.38, 1.1.1.39, 1.1.1.40, 4.1.1.3), encoded by CA2559_RS01240 [CA2559_01220] or MetaCyc_GHTE_2552_MONOMER or MetaCyc_GHTE_1758_MONOMER.
- CO(2) + ADP + phosphoenolpyruvate ⇌ ATP + oxaloacetate in the intracellular. ATP:oxaloacetate carboxy-lyase (transphosphorylating;phosphoenolpyruvate-forming) (EC 4.1.1.49), encoded by pckA [CA2559_01655] or MetaCyc_GHTE_341_MONOMER.
- oxaloacetate + L-glutamate ⇌ 2-oxoglutarate + L-aspartate(1-) in the intracellular. L-Aspartate:2-oxoglutarate aminotransferase (EC 2.6.1.1), encoded by CA2559_RS07335 [CA2559_07350] or CA2559_RS07805 [CA2559_07891] or MetaCyc_GHTE_1491_MONOMER or MetaCyc_GHTE_1587_MONOMER.
- pyruvate + L-glutamate ⇌ 2-oxoglutarate + L-alanine zwitterion in the intracellular. L-Alanine:2-oxoglutarate aminotransferase (EC 2.6.1.2), encoded by CA2559_RS10165 [CA2559_10273] or CA2559_RS07335 [CA2559_07350] or CA2559_RS07805 [CA2559_07891].
- H(+) + oxaloacetate + phosphate ⇌ CO(2) + H2O + phosphoenolpyruvate in the intracellular. phosphate:oxaloacetate carboxy-lyase (adding phosphate;phosphoenolpyruvate-forming) (EC 4.1.1.31), encoded by pckA [CA2559_01655].
- H(+) + oxaloacetate + NADPH ⇌ NADP(+) + (S)-malate in the intracellular. (S)-malate:NADP+ oxidoreductase (EC 1.1.1.299, 1.1.1.82), encoded by mdh [CA2559_08746] or MetaCyc_GHTE_252_MONOMER or MetaCyc_GHTE_1758_MONOMER.
- H2O + D-fructofuranose 1,6-bisphosphate(4-) ⇌ beta-D-fructofuranose 6-phosphate(2-) + phosphate in the intracellular. D-Fructose-1,6-bisphosphate 1-phosphohydrolase (EC 3.1.3.11), encoded by fbp [CA2559_02300] or pfkA [CA2559_05110] or MetaCyc_GHTE_469_MONOMER or MetaCyc_GHTE_470_MONOMER.
- D-erythrose 4-phosphate(2-) + glycerone phosphate ⇌ sedoheptulose 1,7-bisphosphate(4-) in the intracellular. Sedoheptulose 1,7-bisphosphate D-glyceraldehyde-3-phosphate-lyase (EC 4.1.2.-, 4.1.2.13), encoded by fbaA [CA2559_12268].
- 3-phosphonato-D-glyceroyl phosphate(4-) + ADP ⇌ 3-phospho-D-glycerate + ATP in the intracellular. ATP:3-phospho-D-glycerate 1-phosphotransferase (EC 2.7.2.3), encoded by CA2559_RS03325 [CA2559_03315] or MetaCyc_GHTE_674_MONOMER.

Subsystem: Carbon fixation in photosynthetic organisms